filtered-Reactions.tbl (DriesClose/Validation-PaRMMoSaHN): UDP-N-acetylmuramoyl-pentapeptide biosynthesis I (meso-diaminopimelate containing)
Organism: an organism or community that the file does not name
7 reactions and 8 genes.

1. glutamate racemase, EC 5.1.1.3
   L-Glutamate <-> D-Glutamate  (cytosol)
   Genes: HFBJIN_18510

2. UDP-N-acetylmuramoyl-L-alanine:D-glutamate ligase(ADP-forming), EC 6.3.2.9
   ATP + D-Glutamate + UDP-N-acetylmuramoyl-L-alanine -> Phosphate + H+ + ADP + UDP-N-acetylmuramoyl-L-alanyl-D-glutamate  (cytosol)
   Genes: HFBJIN_00660

3. UDP-N-acetylmuramoyl-L-alanyl-D-glutamate:(L)-meso-2,6-diaminoheptanedioate gamma-ligase (ADP-forming), EC 6.3.2.13
   ATP + meso-2,6-Diaminopimelate + UDP-N-acetylmuramoyl-L-alanyl-D-glutamate -> Phosphate + H+ + ADP + UDP-N-acetylmuramoyl-L-alanyl-D-gamma-glutamyl-meso-2-6-diaminopimelate  (cytosol)
   Genes: HFBJIN_07295 or HFBJIN_08550

4. Phosphoenolpyruvate:UDP-N-acetyl-D-glucosamine 1-carboxyvinyl-transferase, EC 2.5.1.7
   Phosphoenolpyruvate + UDP-N-acetylglucosamine -> Phosphate + UDP-N-acetylglucosamine enolpyruvate  (cytosol)
   Genes: HFBJIN_02390 or HFBJIN_26170

5. UDP-N-acetylmuramate:NADP+ oxidoreductase, EC 1.3.1.98, 1.1.1.158
   H+ + NADH + UDP-N-acetylglucosamine enolpyruvate -> NAD + UDP-MurNAc  (cytosol)
   Genes: HFBJIN_24705

6. UDP-N-acetylmuramate:L-alanine ligase (ADP-forming), EC 6.3.2.8
   ATP + L-Alanine + UDP-MurNAc -> Phosphate + H+ + ADP + UDP-N-acetylmuramoyl-L-alanine  (cytosol)
   Genes: HFBJIN_00440

7. UDP-N-acetylmuramate:NADP+ oxidoreductase, EC 1.3.1.98, 1.1.1.158
   H+ + NADPH + UDP-N-acetylglucosamine enolpyruvate -> NADP + UDP-MurNAc  (cytosol)
   Genes: HFBJIN_24705